Biosynthesis of amino acids - Corynebacterium durum
KEGG pathway cdur01230
Organism: Corynebacterium durum (Prokaryotes > Bacteria > Actinomycetota > Corynebacterium)
Projected from a reference pathway through KEGG orthologs, so not all of it need apply to this organism.
Class: Pathway map

This map presents a modular architecture of the biosynthesis pathways of twenty amino acids, which may be viewed as consisting of the core part and its extensions. The core part is the KEGG module for conversion of three-carbon compounds from glyceraldehyde-3P to pyruvate, together with the pathways around serine and glycine. This KEGG module is the most conserved one in the KEGG MODULE database and is found in almost all the completely sequenced genomes. The extensions are the pathways containing the reaction modules RM001, RM033, RM032, and RM002 for biosynthesis of branched-chain amino acids (left) and basic amino acids (bottom), and the pathways for biosynthesis of histidine and aromatic amino acids (top right). It is interesting to note that the so-called essential amino acids that cannot be synthesized in human and other organisms generally appear in these extensions. Furthermore, the bottom extension of basic amino acids appears to be most divergent containing multiple pathways for lysine biosynthesis and multiple gene sets for arginine biosynthesis.

Valine/isoleucine biosynthesis, pyruvate => valine / 2-oxobutanoate => isoleucine (module M00019, complete in this genome):
(1) Pyruvate => (S)-2-Acetolactate. (S)-2-Acetolactate + CO2 <=> 2 Pyruvate (R00226, EC 2.2.1.6). Catalysed by acetolactate synthase I/II/III large subunit: ilvB (CDUR_05495); acetolactate synthase I/III small subunit: ilvH (CDUR_05500).
(2) (S)-2-Acetolactate <=> 3-Hydroxy-3-methyl-2-oxobutanoic acid (R05071, EC 1.1.1.86). Catalysed by ketol-acid reductoisomerase: ilvC (CDUR_05505).
(3) 3-Hydroxy-3-methyl-2-oxobutanoic acid => (R)-2,3-Dihydroxy-3-methylbutanoate. (R)-2,3-Dihydroxy-3-methylbutanoate + NADP+ <=> 3-Hydroxy-3-methyl-2-oxobutanoic acid + NADPH + H+ (R04440, EC 1.1.1.86). Catalysed by ketol-acid reductoisomerase: ilvC.
Alternative to steps 2-3: (S)-2-Acetolactate => (R)-2,3-Dihydroxy-3-methylbutanoate. (R)-2,3-Dihydroxy-3-methylbutanoate + NADP+ <=> (S)-2-Acetolactate + NADPH + H+ (R04439, EC 1.1.1.86). Catalysed by ketol-acid reductoisomerase: ilvC.
(4) (R)-2,3-Dihydroxy-3-methylbutanoate => 3-Methyl-2-oxobutanoic acid. (R)-2,3-Dihydroxy-3-methylbutanoate <=> 3-Methyl-2-oxobutanoic acid + H2O (R04441, EC 4.2.1.9). Catalysed by dihydroxy-acid dehydratase: ilvD (CDUR_05480).
(5) 3-Methyl-2-oxobutanoic acid <=> L-Valine. L-Valine + 2-Oxoglutarate <=> 3-Methyl-2-oxobutanoic acid + L-Glutamate (R01214, EC 2.6.1.42). Catalysed by branched-chain amino acid aminotransferase: ilvE (CDUR_09265).
(6) New starting compound: 2-Oxobutanoate => (S)-2-Aceto-2-hydroxybutanoate. Pyruvate + 2-Oxobutanoate <=> (S)-2-Aceto-2-hydroxybutanoate + CO2 (R08648, EC 2.2.1.6). Catalysed by acetolactate synthase I/II/III large subunit: ilvB; acetolactate synthase I/III small subunit: ilvH.
(7) (S)-2-Aceto-2-hydroxybutanoate <=> (R)-3-Hydroxy-3-methyl-2-oxopentanoate (R05069, EC 1.1.1.86). Catalysed by ketol-acid reductoisomerase: ilvC.
(8) (R)-3-Hydroxy-3-methyl-2-oxopentanoate => (R)-2,3-Dihydroxy-3-methylpentanoate. (R)-2,3-Dihydroxy-3-methylpentanoate + NADP+ <=> (R)-3-Hydroxy-3-methyl-2-oxopentanoate + NADPH + H+ (R05068, EC 1.1.1.86). Catalysed by ketol-acid reductoisomerase: ilvC.
(9) (R)-2,3-Dihydroxy-3-methylpentanoate => (S)-3-Methyl-2-oxopentanoic acid. (R)-2,3-Dihydroxy-3-methylpentanoate <=> (S)-3-Methyl-2-oxopentanoic acid + H2O (R05070, EC 4.2.1.9). Catalysed by dihydroxy-acid dehydratase: ilvD.
(10) (S)-3-Methyl-2-oxopentanoic acid <=> L-Isoleucine. L-Isoleucine + 2-Oxoglutarate <=> (S)-3-Methyl-2-oxopentanoic acid + L-Glutamate (R02199, EC 2.6.1.42). Catalysed by branched-chain amino acid aminotransferase: ilvE.

Lysine biosynthesis, succinyl-DAP pathway, aspartate => lysine (module M00016, complete in this genome):
(1) L-Aspartate => 4-Phospho-L-aspartate. ATP + L-Aspartate <=> ADP + 4-Phospho-L-aspartate (R00480, EC 2.7.2.4). Catalysed by aspartate kinase: lysC (CDUR_00940).
(2) 4-Phospho-L-aspartate => L-Aspartate 4-semialdehyde. L-Aspartate 4-semialdehyde + Orthophosphate + NADP+ <=> 4-Phospho-L-aspartate + NADPH + H+ (R02291, EC 1.2.1.11). Catalysed by aspartate-semialdehyde dehydrogenase: asd (CDUR_00945).
(3) L-Aspartate 4-semialdehyde => (2S,4S)-4-Hydroxy-2,3,4,5-tetrahydrodipicolinate. L-Aspartate 4-semialdehyde + Pyruvate <=> (2S,4S)-4-Hydroxy-2,3,4,5-tetrahydrodipicolinate + H2O (R10147, EC 4.3.3.7). Catalysed by 4-hydroxy-tetrahydrodipicolinate synthase: dapA1 (CDUR_07860), dapA2 (CDUR_08005).
(4) (2S,4S)-4-Hydroxy-2,3,4,5-tetrahydrodipicolinate => 2,3,4,5-Tetrahydrodipicolinate. 2,3,4,5-Tetrahydrodipicolinate + NAD+ + H2O <=> (2S,4S)-4-Hydroxy-2,3,4,5-tetrahydrodipicolinate + NADH + H+ (R04198, EC 1.17.1.8). Catalysed by 4-hydroxy-tetrahydrodipicolinate reductase: dapB (CDUR_07870). Alternatively: 2,3,4,5-Tetrahydrodipicolinate + NADP+ + H2O <=> (2S,4S)-4-Hydroxy-2,3,4,5-tetrahydrodipicolinate + NADPH + H+ (R04199, EC 1.17.1.8). Catalysed by 4-hydroxy-tetrahydrodipicolinate reductase: dapB.
(5) 2,3,4,5-Tetrahydrodipicolinate => N-Succinyl-2-L-amino-6-oxoheptanedioate. Succinyl-CoA + 2,3,4,5-Tetrahydrodipicolinate + H2O <=> CoA + N-Succinyl-2-L-amino-6-oxoheptanedioate (R04365, EC 2.3.1.117). Catalysed by 2,3,4,5-tetrahydropyridine-2,6-dicarboxylate N-succinyltransferase: dapD1 (CDUR_04840), dapD2 (CDUR_04850).
(6) N-Succinyl-2-L-amino-6-oxoheptanedioate => N-Succinyl-LL-2,6-diaminoheptanedioate. N-Succinyl-LL-2,6-diaminoheptanedioate + 2-Oxoglutarate <=> N-Succinyl-2-L-amino-6-oxoheptanedioate + L-Glutamate (R04475, EC 2.6.1.17). Catalysed by acetylornithine/N-succinyldiaminopimelate aminotransferase: argD (CDUR_06045).
(7) N-Succinyl-LL-2,6-diaminoheptanedioate => LL-2,6-Diaminoheptanedioate. N-Succinyl-LL-2,6-diaminoheptanedioate + H2O <=> Succinate + LL-2,6-Diaminoheptanedioate (R02734, EC 3.5.1.18). Catalysed by succinyl-diaminopimelate desuccinylase: dapE1 (CDUR_04855).
(8) LL-2,6-Diaminoheptanedioate <=> meso-2,6-Diaminoheptanedioate (R02735, EC 5.1.1.7). Catalysed by diaminopimelate epimerase: dapF (CDUR_07750).
(9) meso-2,6-Diaminoheptanedioate => L-Lysine. meso-2,6-Diaminoheptanedioate <=> L-Lysine + CO2 (R00451, EC 4.1.1.20). Catalysed by diaminopimelate decarboxylase: lysA (CDUR_05080).

Methionine biosynthesis, aspartate => homoserine => methionine (module M00017, complete in this genome):
(1) L-Aspartate => 4-Phospho-L-aspartate. Reaction R00480 (lysC), as in step 1 of module M00016.
(2) 4-Phospho-L-aspartate => L-Aspartate 4-semialdehyde. Reaction R02291 (asd), as in step 2 of module M00016.
(3) L-Aspartate 4-semialdehyde => L-Homoserine. L-Homoserine + NAD+ <=> L-Aspartate 4-semialdehyde + NADH + H+ (R01773, EC 1.1.1.3). Catalysed by homoserine dehydrogenase: hom (CDUR_05090). Alternatively: L-Homoserine + NADP+ <=> L-Aspartate 4-semialdehyde + NADPH + H+ (R01775, EC 1.1.1.3). Catalysed by homoserine dehydrogenase: hom.
(4) L-Homoserine => O-Succinyl-L-homoserine. Succinyl-CoA + L-Homoserine <=> CoA + O-Succinyl-L-homoserine (R01777, EC 2.3.1.46). Catalysed by homoserine O-acetyltransferase/O-succinyltransferase: metX (CDUR_02555).
(5) O-Succinyl-L-homoserine => L-Cystathionine. O-Succinyl-L-homoserine + L-Cysteine <=> L-Cystathionine + Succinate (R03260, EC 2.5.1.48). Catalysed by cystathionine gamma-synthase: metB (CDUR_10450).
(6) From the product of step 3: L-Homoserine => O-Phospho-L-homoserine. ATP + L-Homoserine <=> ADP + O-Phospho-L-homoserine (R01771, EC 2.7.1.39). Catalysed by homoserine kinase: thrB (CDUR_05095).
(7) O-Phospho-L-homoserine => L-Cystathionine. Reaction R13363. No gene is listed for this step.
(8) L-Cystathionine => L-Homocysteine. L-Cystathionine + H2O <=> L-Homocysteine + Ammonia + Pyruvate (R01286, EC 4.4.1.13). Catalysed by cysteine-S-conjugate beta-lyase: patB (CDUR_09935).
(9) L-Homocysteine => L-Methionine. 5-Methyltetrahydrofolate + L-Homocysteine <=> Tetrahydrofolate + L-Methionine (R00946, EC 2.1.1.13). Catalysed by 5-methyltetrahydrofolate--homocysteine methyltransferase: metH (CDUR_06605).

Histidine biosynthesis, PRPP => histidine (module M00026, complete in this genome):
(1) 5-Phospho-alpha-D-ribose 1-diphosphate => 1-(5-Phospho-D-ribosyl)-ATP. 1-(5-Phospho-D-ribosyl)-ATP + Diphosphate <=> ATP + 5-Phospho-alpha-D-ribose 1-diphosphate (R01071, EC 2.4.2.17). Catalysed by ATP phosphoribosyltransferase: hisG (CDUR_06625).
(2) 1-(5-Phospho-D-ribosyl)-ATP => Phosphoribosyl-AMP. 1-(5-Phospho-D-ribosyl)-ATP + H2O <=> Phosphoribosyl-AMP + Diphosphate (R04035, EC 3.6.1.31). Catalysed by phosphoribosyl-ATP pyrophosphohydrolase: hisE (CDUR_06620).
(3) Phosphoribosyl-AMP => 5-(5-Phospho-D-ribosylaminoformimino)-1-(5-phosphoribosyl)-imidazole-4-carboxamide. Phosphoribosyl-AMP + H2O <=> 5-(5-Phospho-D-ribosylaminoformimino)-1-(5-phosphoribosyl)-imidazole-4-carboxamide (R04037, EC 3.5.4.19). Catalysed by phosphoribosyl-AMP cyclohydrolase: CDUR_08645.
(4) 5-(5-Phospho-D-ribosylaminoformimino)-1-(5-phosphoribosyl)-imidazole-4-carboxamide <=> N-(5'-Phospho-D-1'-ribulosylformimino)-5-amino-1-(5''-phospho-D-ribosyl)-4-imidazolecarboxamide (R04640, EC 5.3.1.16). Catalysed by phosphoribosyl isomerase A: hisA (CDUR_08660).
(5) N-(5'-Phospho-D-1'-ribulosylformimino)-5-amino-1-(5''-phospho-D-ribosyl)-4-imidazolecarboxamide => D-erythro-1-(Imidazol-4-yl)glycerol 3-phosphate. N-(5'-Phospho-D-1'-ribulosylformimino)-5-amino-1-(5''-phospho-D-ribosyl)-4-imidazolecarboxamide + L-Glutamine <=> D-erythro-1-(Imidazol-4-yl)glycerol 3-phosphate + 1-(5'-Phosphoribosyl)-5-amino-4-imidazolecarboxamide + L-Glutamate (R04558, EC 4.3.2.10). Catalysed by imidazole glycerol-phosphate synthase subunit HisF: hisF (CDUR_08650); imidazole glycerol-phosphate synthase subunit HisH: hisH (CDUR_08665).
(6) D-erythro-1-(Imidazol-4-yl)glycerol 3-phosphate => 3-(Imidazol-4-yl)-2-oxopropyl phosphate. D-erythro-1-(Imidazol-4-yl)glycerol 3-phosphate <=> 3-(Imidazol-4-yl)-2-oxopropyl phosphate + H2O (R03457, EC 4.2.1.19). Catalysed by imidazoleglycerol-phosphate dehydratase: hisB (CDUR_08740).
(7) 3-(Imidazol-4-yl)-2-oxopropyl phosphate => L-Histidinol phosphate. L-Histidinol phosphate + 2-Oxoglutarate <=> 3-(Imidazol-4-yl)-2-oxopropyl phosphate + L-Glutamate (R03243, EC 2.6.1.9). Catalysed by histidinol-phosphate aminotransferase: pat (CDUR_00640), hisC (CDUR_08745), cobD (CDUR_09530).
(8) L-Histidinol phosphate => L-Histidinol. L-Histidinol phosphate + H2O <=> L-Histidinol + Orthophosphate (R03013, EC 3.1.3.15). Catalysed by histidinol-phosphatase: hisN (CDUR_03295).
(9) L-Histidinol => L-Histidinal. L-Histidinol + NAD+ <=> L-Histidinal + NADH + H+ (R03012, EC 1.1.1.23). Catalysed by histidinol dehydrogenase: hisD (CDUR_08750).
(10) L-Histidinal => L-Histidine. L-Histidinal + H2O + NAD+ <=> L-Histidine + NADH + H+ (R01163, EC 1.1.1.23). Catalysed by histidinol dehydrogenase: hisD.

Shikimate pathway, phosphoenolpyruvate + erythrose-4P => chorismate (module M00022, complete in this genome):
(1) Phosphoenolpyruvate + D-Erythrose 4-phosphate => 2-Dehydro-3-deoxy-D-arabino-heptonate 7-phosphate. Phosphoenolpyruvate + D-Erythrose 4-phosphate + H2O <=> 2-Dehydro-3-deoxy-D-arabino-heptonate 7-phosphate + Orthophosphate (R01826, EC 2.5.1.54). Catalysed by 3-deoxy-7-phosphoheptulonate synthase: aroG (CDUR_09140).
(2) 2-Dehydro-3-deoxy-D-arabino-heptonate 7-phosphate => 3-Dehydroquinate. 2-Dehydro-3-deoxy-D-arabino-heptonate 7-phosphate <=> 3-Dehydroquinate + Orthophosphate (R03083, EC 4.2.3.4). Catalysed by 3-dehydroquinate synthase: aroB (CDUR_07215).
(3) 3-Dehydroquinate => 3-Dehydroshikimate. 3-Dehydroquinate <=> 3-Dehydroshikimate + H2O (R03084, EC 4.2.1.10). Catalysed by 3-dehydroquinate dehydratase II: aroQ (CDUR_07210).
(4) 3-Dehydroshikimate => Shikimate. Shikimate + NADP+ <=> 3-Dehydroshikimate + NADPH + H+ (R02413, EC 1.1.1.25). Catalysed by shikimate dehydrogenase: CDUR_04965.
(5) Shikimate => Shikimate 3-phosphate. ATP + Shikimate <=> ADP + Shikimate 3-phosphate (R02412, EC 2.7.1.71). Catalysed by shikimate kinase: aroK (CDUR_07220).
(6) Shikimate 3-phosphate => 5-O-(1-Carboxyvinyl)-3-phosphoshikimate. Phosphoenolpyruvate + Shikimate 3-phosphate <=> Orthophosphate + 5-O-(1-Carboxyvinyl)-3-phosphoshikimate (R03460, EC 2.5.1.19). Catalysed by 3-phosphoshikimate 1-carboxyvinyltransferase: aroA (CDUR_03120).
(7) 5-O-(1-Carboxyvinyl)-3-phosphoshikimate => Chorismate. 5-O-(1-Carboxyvinyl)-3-phosphoshikimate <=> Chorismate + Orthophosphate (R01714, EC 4.2.3.5). Catalysed by chorismate synthase: aroC (CDUR_07225).

Tryptophan biosynthesis, chorismate => tryptophan (module M00023, complete in this genome):
(1) Chorismate => Anthranilate. Chorismate + Ammonia <=> Anthranilate + Pyruvate + H2O (R00985, EC 4.1.3.27). Catalysed by anthranilate synthase component I: trpE2 (CDUR_13060); anthranilate synthase component II: trpG (CDUR_13065). Alternatively: Chorismate + L-Glutamine <=> Anthranilate + Pyruvate + L-Glutamate (R00986, EC 4.1.3.27). Catalysed by anthranilate synthase component I: trpE2; anthranilate synthase component II: trpG.
(2) Anthranilate => N-(5-Phospho-D-ribosyl)anthranilate. N-(5-Phospho-D-ribosyl)anthranilate + Diphosphate <=> Anthranilate + 5-Phospho-alpha-D-ribose 1-diphosphate (R01073, EC 2.4.2.18). Catalysed by anthranilate phosphoribosyltransferase: trpGD (CDUR_13070).
(3) N-(5-Phospho-D-ribosyl)anthranilate <=> 1-(2-Carboxyphenylamino)-1-deoxy-D-ribulose 5-phosphate (R03509, EC 5.3.1.24). Catalysed by indole-3-glycerol phosphate synthase / phosphoribosylanthranilate isomerase: trpC2 (CDUR_13075); phosphoribosyl isomerase A: hisA.
(4) 1-(2-Carboxyphenylamino)-1-deoxy-D-ribulose 5-phosphate => Indoleglycerol phosphate. 1-(2-Carboxyphenylamino)-1-deoxy-D-ribulose 5-phosphate <=> Indoleglycerol phosphate + CO2 + H2O (R03508, EC 4.1.1.48). Catalysed by indole-3-glycerol phosphate synthase: trpC1 (CDUR_08635); indole-3-glycerol phosphate synthase / phosphoribosylanthranilate isomerase: trpC2.
(5) Indoleglycerol phosphate => L-Tryptophan. L-Serine + Indoleglycerol phosphate <=> L-Tryptophan + D-Glyceraldehyde 3-phosphate + H2O (R02722, EC 4.2.1.20). Catalysed by tryptophan synthase alpha chain: trpA (CDUR_13085); tryptophan synthase beta chain: trpB1 (CDUR_13055), trpB2 (CDUR_13080).

Glycolysis, core module involving three-carbon compounds (module M00002, complete in this genome):
(1) Glycerone phosphate <=> D-Glyceraldehyde 3-phosphate. D-Glyceraldehyde 3-phosphate <=> Glycerone phosphate (R01015, EC 5.3.1.1). Catalysed by triosephosphate isomerase (TIM): tpiA (CDUR_06325).
(2) D-Glyceraldehyde 3-phosphate <=> 3-Phospho-D-glyceroyl phosphate. D-Glyceraldehyde 3-phosphate + Orthophosphate + NAD+ <=> 3-Phospho-D-glyceroyl phosphate + NADH + H+ (R01061, EC 1.2.1.12). Catalysed by glyceraldehyde 3-phosphate dehydrogenase (phosphorylating): gap1 (CDUR_04285), gap2 (CDUR_06315).
(3) 3-Phospho-D-glyceroyl phosphate <=> 3-Phospho-D-glycerate. ATP + 3-Phospho-D-glycerate <=> ADP + 3-Phospho-D-glyceroyl phosphate (R01512, EC 2.7.2.3). Catalysed by phosphoglycerate kinase: pgk (CDUR_06320).
(4) 3-Phospho-D-glycerate <=> 2-Phospho-D-glycerate. 2-Phospho-D-glycerate <=> 3-Phospho-D-glycerate (R01518, EC 5.4.2.11). Catalysed by 2,3-bisphosphoglycerate-dependent phosphoglycerate mutase: gpmA1 (CDUR_01575).
(5) 2-Phospho-D-glycerate <=> Phosphoenolpyruvate. 2-Phospho-D-glycerate <=> Phosphoenolpyruvate + H2O (R00658, EC 4.2.1.11). Catalysed by enolase 1/2/3: eno (CDUR_04395).
(6) Phosphoenolpyruvate => Pyruvate. ATP + Pyruvate <=> ADP + Phosphoenolpyruvate (R00200, EC 2.7.1.40). Catalysed by pyruvate kinase: pyk (CDUR_08625).

Ornithine biosynthesis, glutamate => ornithine (module M00028, complete in this genome):
(1) L-Glutamate => N-Acetyl-L-glutamate. Acetyl-CoA + L-Glutamate <=> CoA + N-Acetyl-L-glutamate (R00259, EC 2.3.1.1). Catalysed by glutamate N-acetyltransferase / amino-acid N-acetyltransferase: argJ (CDUR_06035); N-acetylglutamate synthase: CDUR_12000.
(2) N-Acetyl-L-glutamate => N-Acetyl-L-glutamate 5-phosphate. ATP + N-Acetyl-L-glutamate <=> ADP + N-Acetyl-L-glutamate 5-phosphate (R02649, EC 2.7.2.8). Catalysed by acetylglutamate kinase: argB (CDUR_06040).
(3) N-Acetyl-L-glutamate 5-phosphate => N-Acetyl-L-glutamate 5-semialdehyde. N-Acetyl-L-glutamate 5-semialdehyde + Orthophosphate + NADP+ <=> N-Acetyl-L-glutamate 5-phosphate + NADPH + H+ (R03443, EC 1.2.1.38). Catalysed by N-acetyl-gamma-glutamyl-phosphate reductase: argC (CDUR_06030).
(4) N-Acetyl-L-glutamate 5-semialdehyde => N-Acetylornithine. N-Acetylornithine + 2-Oxoglutarate <=> N-Acetyl-L-glutamate 5-semialdehyde + L-Glutamate (R02283, EC 2.6.1.11). Catalysed by acetylornithine/N-succinyldiaminopimelate aminotransferase: argD.
(5) N-Acetylornithine => L-Ornithine. N-Acetylornithine + L-Glutamate <=> L-Ornithine + N-Acetyl-L-glutamate (R02282, EC 2.3.1.35). Catalysed by glutamate N-acetyltransferase / amino-acid N-acetyltransferase: argJ.

Pentose phosphate pathway, non-oxidative phase, fructose-6P => ribose-5P (module M00007, complete in this genome):
(1) D-Fructose 6-phosphate + D-Glyceraldehyde 3-phosphate <=> D-Erythrose 4-phosphate + D-Xylulose 5-phosphate (R01067, EC 2.2.1.1). Catalysed by transketolase: tkt (CDUR_06360).
(2) D-Erythrose 4-phosphate + D-Fructose 6-phosphate <=> Sedoheptulose 7-phosphate + D-Glyceraldehyde 3-phosphate. Sedoheptulose 7-phosphate + D-Glyceraldehyde 3-phosphate <=> D-Erythrose 4-phosphate + D-Fructose 6-phosphate (R08575, EC 2.2.1.2). Catalysed by transaldolase: tal (CDUR_06355).
(3) Sedoheptulose 7-phosphate + D-Glyceraldehyde 3-phosphate <=> D-Ribose 5-phosphate + D-Xylulose 5-phosphate (R01641, EC 2.2.1.1). Catalysed by transketolase: tkt.
(4) D-Xylulose 5-phosphate <=> D-Ribulose 5-phosphate. D-Ribulose 5-phosphate <=> D-Xylulose 5-phosphate (R01529, EC 5.1.3.1). Catalysed by ribulose-phosphate 3-epimerase: rpe (CDUR_06260).
(5) D-Ribulose 5-phosphate <=> D-Ribose 5-phosphate. D-Ribose 5-phosphate <=> D-Ribulose 5-phosphate (R01056, EC 5.3.1.6). Catalysed by ribose 5-phosphate isomerase B: rpiB (CDUR_10355).

Serine biosynthesis, glycerate-3P => serine (module M00020, complete in this genome):
(1) 3-Phospho-D-glycerate <=> 3-Phosphonooxypyruvate. 3-Phospho-D-glycerate + NAD+ <=> 3-Phosphonooxypyruvate + NADH + H+ (R01513, EC 1.1.1.95). Catalysed by D-3-phosphoglycerate dehydrogenase / 2-oxoglutarate reductase: serA (CDUR_05550).
(2) 3-Phosphonooxypyruvate <=> O-Phospho-L-serine. O-Phospho-L-serine + 2-Oxoglutarate <=> 3-Phosphonooxypyruvate + L-Glutamate (R04173, EC 2.6.1.52). Catalysed by phosphoserine aminotransferase: serC (CDUR_03750).
(3) O-Phospho-L-serine => L-Serine. O-Phospho-L-serine + H2O <=> L-Serine + Orthophosphate (R00582, EC 3.1.3.3). Catalysed by phosphoserine phosphatase: serB3 (CDUR_10900).

Citrate cycle, first carbon oxidation, oxaloacetate => 2-oxoglutarate (module M00010, complete in this genome):
(1) Oxaloacetate + Acetyl-CoA => Citrate. Citrate + CoA <=> Acetyl-CoA + H2O + Oxaloacetate (R00351, EC 2.3.3.1). Catalysed by citrate synthase: gltA2 (CDUR_03755).
(2) Citrate => Isocitrate. Citrate <=> cis-Aconitate + H2O (R01325, EC 4.2.1.3). Catalysed by aconitate hydratase A / 2-methylisocitrate dehydratase: acn (CDUR_06465). Then: Isocitrate <=> cis-Aconitate + H2O (R01900, EC 4.2.1.3). Catalysed by aconitate hydratase A / 2-methylisocitrate dehydratase: acn. Alternatively: Citrate <=> Isocitrate (R01324, EC 4.2.1.3). Catalysed by aconitate hydratase A / 2-methylisocitrate dehydratase: acn.
(3) Isocitrate => 2-Oxoglutarate. Isocitrate + NADP+ <=> Oxalosuccinate + NADPH + H+ (R01899, EC 1.1.1.42). Catalysed by isocitrate dehydrogenase: icd (CDUR_02635). Then: Oxalosuccinate <=> 2-Oxoglutarate + CO2 (R00268, EC 1.1.1.42). Catalysed by isocitrate dehydrogenase: icd. Alternatively: Isocitrate + NADP+ <=> 2-Oxoglutarate + CO2 + NADPH + H+ (R00267, EC 1.1.1.42). Catalysed by isocitrate dehydrogenase: icd.

Proline biosynthesis, glutamate => proline (module M00015, complete in this genome):
(1) L-Glutamate => L-Glutamyl 5-phosphate. ATP + L-Glutamate <=> ADP + L-Glutamyl 5-phosphate (R00239, EC 2.7.2.11). Catalysed by glutamate 5-kinase: proB (CDUR_10165).
(2) L-Glutamyl 5-phosphate => L-Glutamate 5-semialdehyde. L-Glutamate 5-semialdehyde + Orthophosphate + NADP+ <=> L-Glutamyl 5-phosphate + NADPH + H+ (R03313, EC 1.2.1.41). Catalysed by glutamate-5-semialdehyde dehydrogenase: proA (CDUR_10160).
(3) L-Glutamate 5-semialdehyde => (S)-1-Pyrroline-5-carboxylate. L-Glutamate 5-semialdehyde <=> (S)-1-Pyrroline-5-carboxylate + H2O (R03314). Non-enzymatic.
(4) (S)-1-Pyrroline-5-carboxylate => L-Proline. L-Proline + NADP+ <=> (S)-1-Pyrroline-5-carboxylate + NADPH + H+ (R01251, EC 1.5.1.2). Catalysed by pyrroline-5-carboxylate reductase: proC (CDUR_01610).

Arginine biosynthesis, ornithine => arginine (module M00844, complete in this genome):
(1) Carbamoyl phosphate + L-Ornithine => L-Citrulline. Carbamoyl phosphate + L-Ornithine <=> Orthophosphate + L-Citrulline (R01398, EC 2.1.3.3). Catalysed by ornithine carbamoyltransferase: argF (CDUR_06050).
(2) L-Citrulline + L-Aspartate => N-(L-Arginino)succinate. ATP + L-Citrulline + L-Aspartate <=> AMP + Diphosphate + N-(L-Arginino)succinate (R01954, EC 6.3.4.5). Catalysed by argininosuccinate synthase: argG (CDUR_06060).
(3) N-(L-Arginino)succinate => L-Arginine + Fumarate. N-(L-Arginino)succinate <=> Fumarate + L-Arginine (R01086, EC 4.3.2.1). Catalysed by argininosuccinate lyase: argH (CDUR_06065).

Cysteine biosynthesis, serine => cysteine (module M00021, complete in this genome):
(1) L-Serine => O-Acetyl-L-serine. L-Serine + Acetyl-CoA <=> O-Acetyl-L-serine + CoA (R00586, EC 2.3.1.30). Catalysed by serine O-acetyltransferase: cysE (CDUR_11130).
(2) O-Acetyl-L-serine + Hydrogen sulfide => L-Cysteine. O-Acetyl-L-serine + Hydrogen sulfide <=> L-Cysteine + Acetate (R00897, EC 2.5.1.47). Catalysed by cysteine synthase: cysK1 (CDUR_11125).

Phenylalanine biosynthesis, chorismate => phenylpyruvate => phenylalanine (module M00024, partly present):
(1) Chorismate <=> Prephenate (R01715, EC 5.4.99.5). Catalysed by chorismate mutase: CDUR_03890.
(2) Prephenate => Phenylpyruvate. Prephenate <=> Phenylpyruvate + H2O + CO2 (R01373, EC 4.2.1.51). Catalysed by prephenate dehydratase: pheA (CDUR_12630).
(3) Phenylpyruvate => L-Phenylalanine. L-Phenylalanine + 2-Oxoglutarate <=> Phenylpyruvate + L-Glutamate (R00694, EC 2.6.1.9). Catalysed by histidinol-phosphate aminotransferase: pat, hisC, cobD.

Tyrosine biosynthesis, chorismate => HPP => tyrosine (module M00025, partly present):
(1) Chorismate => Prephenate. Reaction R01715 (CDUR_03890), as in step 1 of module M00024.
(2) Prephenate => 3-(4-Hydroxyphenyl)pyruvate. Prephenate + NAD+ <=> 3-(4-Hydroxyphenyl)pyruvate + CO2 + NADH + H+ (R01728, EC 1.3.1.12). Catalysed by prephenate dehydrogenase: CDUR_00680.
(3) 3-(4-Hydroxyphenyl)pyruvate => L-Tyrosine. L-Tyrosine + 2-Oxoglutarate <=> 3-(4-Hydroxyphenyl)pyruvate + L-Glutamate (R00734, EC 2.6.1.9). Catalysed by histidinol-phosphate aminotransferase: pat, hisC, cobD.

Isoleucine biosynthesis, pyruvate => 2-oxobutanoate (module M00535, partly present):
(1) Pyruvate => (R)-2-Methylmalate. Reaction R07399. No gene is listed for this step.
(2) (R)-2-Methylmalate => 2-Methylmaleate. (R)-2-Methylmalate <=> 2-Methylmaleate + H2O (R03896, EC 4.2.1.35). Catalysed by 3-isopropylmalate/(R)-2-methylmalate dehydratase large subunit: leuC (CDUR_05790); 3-isopropylmalate/(R)-2-methylmalate dehydratase small subunit: leuD (CDUR_05795).
(3) 2-Methylmaleate => D-erythro-3-Methylmalate. 2-Methylmaleate + H2O <=> D-erythro-3-Methylmalate (R03898, EC 4.2.1.35). Catalysed by 3-isopropylmalate/(R)-2-methylmalate dehydratase large subunit: leuC; 3-isopropylmalate/(R)-2-methylmalate dehydratase small subunit: leuD.
(4) D-erythro-3-Methylmalate => 2-Oxobutanoate. 2-Oxobutanoate + CO2 + NADH + H+ <=> D-erythro-3-Methylmalate + NAD+ (R00994, EC 1.1.1.85). Catalysed by 3-isopropylmalate dehydrogenase: leuB (CDUR_05585).

Formaldehyde assimilation, ribulose monophosphate pathway (module M00345, partly present):
(1) D-Ribulose 5-phosphate + Formaldehyde <=> D-arabino-Hex-3-ulose 6-phosphate. Reaction R05338. No gene is listed for this step.
(2) D-arabino-Hex-3-ulose 6-phosphate <=> D-Fructose 6-phosphate. Reaction R05339. No gene is listed for this step.
(3) D-Fructose 6-phosphate <=> D-Fructose 1,6-bisphosphate. ATP + D-Fructose 6-phosphate <=> ADP + D-Fructose 1,6-bisphosphate (R00756, EC 2.7.1.11). Catalysed by ATP-dependent phosphofructokinase / diphosphate-dependent phosphofructokinase: pfkA (CDUR_05410).
(4) D-Fructose 1,6-bisphosphate <=> D-Glyceraldehyde 3-phosphate. D-Fructose 1,6-bisphosphate <=> Glycerone phosphate + D-Glyceraldehyde 3-phosphate (R01068, EC 4.1.2.13). Catalysed by fructose-bisphosphate aldolase, class II: fba (CDUR_12150).

Further reactions:
L-Threonine => 2-Oxobutanoate. L-Threonine <=> 2-Oxobutanoate + Ammonia (R00996, EC 4.3.1.19). Catalysed by threonine dehydratase: ilvA (CDUR_08860).
L-Methionine => S-Adenosyl-L-methionine. Orthophosphate + Diphosphate + S-Adenosyl-L-methionine <=> ATP + L-Methionine + H2O (R00177, EC 2.5.1.6). Catalysed by S-adenosylmethionine synthetase: metK (CDUR_07105).
S-Adenosyl-L-homocysteine => S-Ribosyl-L-homocysteine. S-Adenosyl-L-homocysteine + H2O <=> S-Ribosyl-L-homocysteine + Adenine (R00194, EC 3.2.2.9). Catalysed by adenosylhomocysteine nucleosidase: mtnN (CDUR_12340).
O-Phospho-L-homoserine => L-Threonine. O-Phospho-L-homoserine + H2O <=> L-Threonine + Orthophosphate (R01466, EC 4.2.3.1). Catalysed by threonine synthase: thrC (CDUR_09960).
L-Arogenate => L-Phenylalanine. L-Arogenate <=> L-Phenylalanine + H2O + CO2 (R00691, EC 4.2.1.51). Catalysed by prephenate dehydratase: pheA.
D-Ribose 5-phosphate => 5-Phospho-alpha-D-ribose 1-diphosphate. ATP + D-Ribose 5-phosphate <=> AMP + 5-Phospho-alpha-D-ribose 1-diphosphate (R01049, EC 2.7.6.1). Catalysed by ribose-phosphate pyrophosphokinase: prs (CDUR_04320).
3-Methyl-2-oxobutanoic acid => alpha-Isopropylmalate. alpha-Isopropylmalate + CoA <=> Acetyl-CoA + 3-Methyl-2-oxobutanoic acid + H2O (R01213, EC 2.3.3.13). Catalysed by 2-isopropylmalate synthase: leuA (CDUR_00915).
alpha-Isopropylmalate => (2R,3S)-3-Isopropylmalate. (2R,3S)-3-Isopropylmalate <=> alpha-Isopropylmalate (R10170, EC 4.2.1.33). Catalysed by 3-isopropylmalate/(R)-2-methylmalate dehydratase large subunit: leuC; 3-isopropylmalate/(R)-2-methylmalate dehydratase small subunit: leuD.
(2R,3S)-3-Isopropylmalate => 4-Methyl-2-oxopentanoate. (2R,3S)-3-Isopropylmalate + NAD+ <=> 4-Methyl-2-oxopentanoate + CO2 + NADH + H+ (R10052, EC 1.1.1.85). Catalysed by 3-isopropylmalate dehydrogenase: leuB.
L-Aspartate => L-Asparagine. ATP + L-Aspartate + L-Glutamine + H2O <=> AMP + Diphosphate + L-Asparagine + L-Glutamate (R00578, EC 6.3.5.4). Catalysed by asparagine synthase (glutamine-hydrolysing): asnB (CDUR_09230).
L-Glutamate => L-Glutamine. ATP + L-Glutamate + Ammonia <=> ADP + Orthophosphate + L-Glutamine (R00253, EC 6.3.1.2). Catalysed by glutamine synthetase: glnA1 (CDUR_09340), glnA2 (CDUR_09465).
Glycine <=> L-Serine. 5,10-Methylenetetrahydrofolate + Glycine + H2O <=> Tetrahydrofolate + L-Serine (R00945, EC 2.1.2.1). Catalysed by glycine hydroxymethyltransferase: glyA1 (CDUR_04470).
L-Serine => Pyruvate. L-Serine <=> Pyruvate + Ammonia (R00220, EC 4.3.1.19). Catalysed by threonine dehydratase: ilvA.
2-Oxoglutarate <=> L-Glutamate. L-Alanine + 2-Oxoglutarate <=> Pyruvate + L-Glutamate (R00258, EC 2.6.1.2). Catalysed by alanine-synthesizing transaminase: alaA (CDUR_12390).
(S)-1-Pyrroline-5-carboxylate => L-Proline. L-Proline + NAD+ <=> (S)-1-Pyrroline-5-carboxylate + NADH + H+ (R01248, EC 1.5.1.2). Catalysed by pyrroline-5-carboxylate reductase: proC.
O-Phospho-L-serine => L-Cysteine. O-Phospho-L-serine + Hydrogen sulfide <=> L-Cysteine + Orthophosphate (R07274, EC 2.5.1.47). Catalysed by cysteine synthase: cysK1.
L-Histidinol => L-Histidine. L-Histidinol + 2 NAD+ + H2O <=> L-Histidine + 2 NADH + 2 H+ (R01158, EC 1.1.1.23). Catalysed by histidinol dehydrogenase: hisD.
L-Leucine <=> 4-Methyl-2-oxopentanoate. L-Leucine + 2-Oxoglutarate <=> 4-Methyl-2-oxopentanoate + L-Glutamate (R01090, EC 2.6.1.42). Catalysed by branched-chain amino acid aminotransferase: ilvE.

Modules complete in this genome:
Valine/isoleucine biosynthesis, pyruvate => valine / 2-oxobutanoate => isoleucine (M00019)
Serine biosynthesis, glycerate-3P => serine (M00020)
Cysteine biosynthesis, serine => cysteine (M00021)
Shikimate pathway, phosphoenolpyruvate + erythrose-4P => chorismate (M00022)
Tryptophan biosynthesis, chorismate => tryptophan (M00023)
Histidine biosynthesis, PRPP => histidine (M00026)
Ornithine biosynthesis, glutamate => ornithine (M00028)
Citrate cycle, first carbon oxidation, oxaloacetate => 2-oxoglutarate (M00010)
Glycolysis, core module involving three-carbon compounds (M00002)
PRPP biosynthesis, ribose-5P => PRPP (M00005)
Pentose phosphate pathway, non-oxidative phase, fructose-6P => ribose-5P (M00007)
Proline biosynthesis, glutamate => proline (M00015)
Lysine biosynthesis, succinyl-DAP pathway, aspartate => lysine (M00016)
Methionine biosynthesis, aspartate => homoserine => methionine (M00017)
Threonine biosynthesis, aspartate => homoserine => threonine (M00018)
Isoleucine biosynthesis, threonine => 2-oxobutanoate => isoleucine (M00570)
Leucine biosynthesis, 2-oxoisovalerate => 2-oxoisocaproate (M00432)
Arginine biosynthesis, ornithine => arginine (M00844)
